# Carbapenem biosynthesis - Leisingera sp. NJS201
KEGG pathway lev00332
Organism: Leisingera sp. NJS201 (Prokaryotes > Bacteria > Alphaproteobacteria > Leisingera)
Derived from the reference map by orthology, which does not show that the pathway is active here.
Class: Metabolism > Biosynthesis of other secondary metabolites

Carbapenems are broad-spectrum beta-lactam antibiotics, which are often considered as the antibiotics of last resort. A naturally occurring carbapenem, thienamycin, was first discovered in Streptomyces cattleya. This diagram shows how a simple carbapenem, carbapenem-3-carboxylate, is synthesized from malonyl-CoA and pyrroline-5-carboxylate. For structurally complex carbapenems, such as thienamycin, olivanic acid, epi-thienamycin and carbapenems of the OA-6129 group, uncertainty remains about the mechanism and timing for the inversion of the C-5 carbapenam bridgehead, the desaturation of the C-2/C-3 bond and the attachment of the C-2 and C-6 side chains.

Reactions:
* L-Glutamate => L-Glutamyl 5-phosphate. ATP + L-Glutamate <=> ADP + L-Glutamyl 5-phosphate (R00239, EC 2.7.2.11). Catalysed by glutamate 5-kinase: ETW23_09820.
* L-Glutamyl 5-phosphate => L-Glutamate 5-semialdehyde. L-Glutamate 5-semialdehyde + Orthophosphate + NADP+ <=> L-Glutamyl 5-phosphate + NADPH + H+ (R03313, EC 1.2.1.41). Catalysed by glutamate-5-semialdehyde dehydrogenase: ETW23_09825.
